Butanoate metabolism - Gardnerella vaginalis ATCC 14019
KEGG pathway gvg00650
Organism: Gardnerella vaginalis ATCC 14019 (Prokaryotes > Bacteria > Actinomycetota > Gardnerella)
Projected from a reference pathway through KEGG orthologs, so not all of it need apply to this organism.
Class: Metabolism > Carbohydrate metabolism

[Reactions]
Acetyl-CoA <=> Acetoacetyl-CoA. 2 Acetyl-CoA <=> CoA + Acetoacetyl-CoA (R00238, EC 2.3.1.9). Catalysed by acetyl-CoA C-acetyltransferase: HMPREF0421_21107.
Acetoacetyl-CoA + Acetyl-CoA => (S)-3-Hydroxy-3-methylglutaryl-CoA. (S)-3-Hydroxy-3-methylglutaryl-CoA + CoA <=> Acetyl-CoA + H2O + Acetoacetyl-CoA (R01978, EC 2.3.3.10). Catalysed by hydroxymethylglutaryl-CoA synthase: HMPREF0421_21109.
Succinate <=> Fumarate. Quinone + Succinate <=> Hydroquinone + Fumarate (R02164, EC 1.3.5.1). Catalysed by succinate dehydrogenase flavoprotein subunit: HMPREF0421_20564; succinate dehydrogenase iron-sulfur subunit: HMPREF0421_20964.
Pyruvate => Acetyl-CoA. Acetyl-CoA + Formate <=> CoA + Pyruvate (R00212, EC 2.3.1.54). Catalysed by formate C-acetyltransferase: pflB (HMPREF0421_20633).
Pyruvate => (S)-2-Acetolactate. (S)-2-Acetolactate + CO2 <=> 2 Pyruvate (R00226, EC 2.2.1.6). Catalysed by acetolactate synthase I/II/III large subunit: HMPREF0421_20896.
Butanal => Butanoyl-CoA. Butanal + CoA + NAD+ <=> Butanoyl-CoA + NADH + H+ (R01172, EC 1.2.1.10). Catalysed by acetaldehyde dehydrogenase / alcohol dehydrogenase: HMPREF0421_21285.
4-Hydroxybutanoic acid <=> Succinate semialdehyde. 4-Hydroxybutanoic acid + NAD+ <=> Succinate semialdehyde + NADH + H+ (R01644, EC 1.1.1.61). Catalysed by 4-hydroxybutyrate dehydrogenase: HMPREF0421_21009.
